One subsystem of EMBL GEMs Peptoniphilus indolicus ATCC 29427, a genome-scale metabolic model of Peptoniphilus indolicus ATCC 29427: 10 reactions.
The model file names no subsystems; reactions are grouped by the subsystem or pathway that their identifiers have in BiGG, VMH, KEGG or MetaCyc, so a group may be only a fragment of its pathway.

reaction | equation | compartment | EC | gene rule | PMID
FASm220 | 3 H+ + (S)-Methylmalonyl-CoA + 2 NADPH + Arachidic acid -> CO2 + CoA + H2O + 2 NADP+ + Methyl behenic acid | cytosol | - | - | -
FASm240 | 3 H+ + (S)-Methylmalonyl-CoA + 2 NADPH + Methyl behenic acid -> CO2 + CoA + H2O + 2 NADP+ + Dimethyl lignoceric acid | cytosol | - | - | -
FASm260 | 3 H+ + (S)-Methylmalonyl-CoA + 2 NADPH + Dimethyl lignoceric acid -> CO2 + CoA + H2O + 2 NADP+ + Tri-methyl hexacosanoate | cytosol | - | - | -
FASm280 | 3 H+ + (S)-Methylmalonyl-CoA + 2 NADPH + Tri-methyl hexacosanoate -> CO2 + CoA + H2O + 2 NADP+ + Tetra-methyl octacosanoate | cytosol | - | - | -
PDIMAS | 2 H+ + 2 Tetra-methyl octacosanoate + Phthiocerol A -> 2 H2O + Phthiocerol dimycocerosate A (Mtb) | cytosol | - | - | -
GGLUCT2 | 5 L Glutamyl L alanine -> L-Alanine + 5-Oxoproline | cytosol | - | - | -
PREPTHS | 14 H+ + 2 Malonyl-CoA + 2 (S)-Methylmalonyl-CoA + 10 NADPH + Eicosanoyl-ACP (n-C20:0) -> 2 CO2 + 4 CoA + 5 H2O + 10 NADP+ + Phthiocerol precursor bound ACP | cytosol | - | - | -
PREPHACPH | H2O + Phthiocerol precursor bound ACP -> Acyl carrier protein + H+ + Phthiocerol precursor | cytosol | - | - | -
PHTHDLS | H+ + Phthiocerol precursor -> CO2 + Phthiodolone | cytosol | - | - | -
PHTHS | S-Adenosyl-L-methionine + NADPH + Phthiodolone -> S-Adenosyl-L-homocysteine + NADP+ + Phthiocerol A | cytosol | - | - | -

Subsystem: Membrane Metabolism